One subsystem of Lactobacillus rhamnosus strain 116 (Tjmoutinho/Lactobacillus), a genome-scale metabolic model of Lacticaseibacillus rhamnosus: 6 reactions and 6 genes.
The model file names no subsystems; reactions are grouped by the subsystem or pathway that their identifiers have in BiGG, VMH, KEGG or MetaCyc, so a group may be only a fragment of its pathway.

1. dTDPglucose 4,6-hydro-lyase, EC 4.2.1.46
   dTDPglucose -> H2O + dTDP-4-oxo-6-deoxy-D-glucose  (cytosol)
   Genes: 47715__SBML_DOTWSBML_DOT__peg_._1793

2. dTDP-4-dehydro-6-deoxy-D-glucose 3,5-epimerase, EC 5.1.3.13
   dTDP-4-oxo-6-deoxy-D-glucose <-> dTDP-4-oxo-L-rhamnose  (cytosol)
   Genes: 47715__SBML_DOTWSBML_DOT__peg_._312

3. 1D-myo-Inositol 3-phosphate phosphohydrolase, EC 3.1.3.25
   H2O + Inositol 3-phosphate -> Phosphate + L-Inositol  (cytosol)
   Genes: 47715__SBML_DOTWSBML_DOT__peg_._1619

4. myo-Inositol:NAD+ 2-oxidoreductase, EC 1.1.1.18
   NAD + L-Inositol <-> NADH + H+ + 2-Inosose  (cytosol)
   Genes: 47715__SBML_DOTWSBML_DOT__peg_._2149

5. ATP:streptomycin 6-phosphotransferase, EC 2.7.1.72
   ATP + Streptomycin <-> ADP + Streptomycin 6-phosphate  (cytosol)
   Genes: 47715__SBML_DOTWSBML_DOT__peg_._2182

6. ATP:D-glucose 6-phosphotransferase, EC 2.7.1.1, 2.7.1.2
   ATP + D-Glucose <-> ADP + H+ + D-glucose-6-phosphate  (cytosol)
   Genes: 47715__SBML_DOTWSBML_DOT__peg_._662

Subsystem: Streptomycin biosynthesis